One subsystem of Gut microbiome atlas model msp_0671, a genome-scale metabolic model of Turicibacter sanguinis 1 (metagenomic species pangenome msp_0671): 4 reactions.
The model file names no subsystems; reactions are grouped by the subsystem or pathway that their identifiers have in BiGG, VMH, KEGG or MetaCyc, so a group may be only a fragment of its pathway.

1. Sphingomyelin cholinephosphohydrolase, EC 3.1.4.12
   H2O + Sphingomyelin => Ceramide + Phosphocholine  (cytosol)

2. beta-D-Galactosyl-1,4-beta-D-glucosylceramide galactohydrolase, EC 3.2.1.23
   H2O + LacCer => beta D-Galactose + Glucocerebroside  (cytosol)

3. beta-D-Galactosyl-1,4-beta-D-glucosylceramide galactohydrolase, EC 3.2.1.23
   H2O + LacCer => Galactose + Glucocerebroside  (cytosol)

4. Digalactosylceramide galactohydrolase, EC 3.2.1.22
   H2O + Digalactosylceramide => Galactose + Cerebroside  (cytosol)

Subsystem: Sphingolipid metabolism